Arginine and proline metabolism in Myroides odoratimimus CCUG 3837
Subsystem of AGORA2 Myroides odoratimimus CCUG 3837, a genome-scale metabolic model of Myroides odoratimimus CCUG 3837, version 2.01. It holds 18 reactions and 22 genes.
Reactions are grouped by the subsystem they have in other AGORA2 strains.

1. 5-deoxyadenosine nuclosidase (5DOAN)
   5-Deoxyadenosine + Water => 5-deoxyribose + Adenine  (cytoplasm)

2. acetylglutamate kinase (ACGK), EC 2.7.2.8
   N-acetyl-L-glutamate(2-) + ATP => N-acetyl-L-gamma-glutamyl phosphate(3-) + ADP  (cytoplasm)
   Genes: HMPREF9711_RS08090

3. Trans-aconitate methyltransferase (ACONMT), EC 2.1.1.144
   trans-Aconitate + S-Adenosyl-L-methionine => E-3-carboxy-2-pentenedioate 6-methyl ester + S-Adenosyl-L-homocysteine  (cytoplasm)
   Genes: HMPREF9711_RS03470

4. acetylornithine transaminase (ACOTA), EC 2.6.1.11
   N(2)-acetyl-L-ornithine + 2-Oxoglutarate <=> 2-acetamido-5-oxopentanoate + L-glutamate  (cytoplasm)
   Genes: HMPREF9711_RS08100

5. amidase (AMID), EC 3.5.1.4
   4-Guanidinobutanamide + Water => 4-Guanidinobutanoate + Ammonium  (cytoplasm)
   Genes: HMPREF9711_RS14650

6. amidase (AMID2), EC 3.5.1.4
   Water + 2-Phenylacetamide => Ammonium + phenylacetate  (cytoplasm)
   Genes: HMPREF9711_RS14650

7. amidase (AMID4), EC 3.5.1.4
   Acetamide + Water => Acetate + Ammonium  (cytoplasm)
   Genes: HMPREF9711_RS14650

8. amidase (AMID5), EC 3.5.1.4
   Acrylamide + Water => acrylate + Ammonium  (cytoplasm)
   Genes: HMPREF9711_RS14650

9. arginine decarboxylase (ARGDC), EC 4.1.1.19
   L-arginine + proton => agmatinium(2+) + Carbon dioxide  (cytoplasm)
   Genes: HMPREF9711_RS03095

10. agmatinase (AGMT), EC 3.5.3.11
   agmatinium(2+) + Water => Putrescine + Urea  (cytoplasm)
   Genes: HMPREF9711_RS11755 or HMPREF9711_RS13540

11. L-Erythro-4-Hydroxyglutamate:2-Oxoglutarate Aminotransferase (EHGLAT), EC 2.6.1.1
   2-Oxoglutarate + erythro-4-hydroxy-L-glutamate(1-) => 4-hydroxy-2-oxoglutarate(2-) + L-glutamate  (cytoplasm)
   Genes: HMPREF9711_RS02275 or HMPREF9711_RS03495 or HMPREF9711_RS10560 or HMPREF9711_RS05760 or HMPREF9711_RS06430 or HMPREF9711_RS05815 or HMPREF9711_RS06095 or HMPREF9711_RS06920 or HMPREF9711_RS03510 or HMPREF9711_RS00575

12. methylthioadenosine nucleosidase (MTAN), EC 3.2.2.16
   5-Methylthioadenosine + Water => 5-Methylthio-D-ribose + Adenine  (cytoplasm)
   Genes: HMPREF9711_RS08920 and HMPREF9711_RS08920

13. ornithine cyclodeaminase (ORNCD), EC 4.3.1.12
   Ornithine => Ammonium + L-proline  (cytoplasm)
   Genes: HMPREF9711_RS05945

14. L-ProlineNADP+ 5-oxidoreductase (P5CRyr), EC 1.5.1.2
   Nicotinamide adenine dinucleotide phosphate + L-proline <=> 1-Pyrroline-5-carboxylate + 2 proton + Nicotinamide adenine dinucleotide phosphate - reduced  (cytoplasm)
   Genes: HMPREF9711_RS03800

15. L-ProlineNAD+ 5-Oxidoreductase (PRO1x), EC 1.5.1.2, 1.5.99.8
   Nicotinamide adenine dinucleotide + L-proline => 1-Pyrroline-5-carboxylate + 2 proton + Nicotinamide adenine dinucleotide - reduced  (cytoplasm)
   Genes: HMPREF9711_RS03800

16. Proline Dehydrogenase (PROD2), EC 1.5.-.-, 1.5.99.8
   Flavin adenine dinucleotide oxidized + L-proline => 1-Pyrroline-5-carboxylate + Flavin adenine dinucleotide reduced + proton  (cytoplasm)
   Genes: HMPREF9711_RS03555

17. ornithine transaminase (ORNTA), EC 2.6.1.13
   2-Oxoglutarate + Ornithine => L-Glutamate 5-semialdehyde + L-glutamate  (cytoplasm)
   Genes: HMPREF9711_RS02535

18. Proline dehydrogenase (trans-4-Hydroxy-L-proline) (PROD3), EC 1.5.99.8
   trans-4-hydroxy-L-proline + Flavin adenine dinucleotide oxidized <=> L-1-Pyrroline-3-hydroxy-5-carboxylate + Flavin adenine dinucleotide reduced + proton  (cytoplasm)
   Genes: HMPREF9711_RS03555

Genes: HMPREF9711_RS08090, HMPREF9711_RS03470, HMPREF9711_RS08100, HMPREF9711_RS11755, HMPREF9711_RS13540, HMPREF9711_RS14650, HMPREF9711_RS03095, HMPREF9711_RS02275, HMPREF9711_RS03495, HMPREF9711_RS10560, HMPREF9711_RS05760, HMPREF9711_RS06430, HMPREF9711_RS05815, HMPREF9711_RS06095, HMPREF9711_RS06920, HMPREF9711_RS03510, HMPREF9711_RS00575, HMPREF9711_RS08920, HMPREF9711_RS05945, HMPREF9711_RS02535, HMPREF9711_RS03800, HMPREF9711_RS03555